Histidine metabolism in Rickettsia bellii RML369-C
Subsystem of KBase model GCF_000012385.1, a genome-scale metabolic model of Rickettsia bellii RML369-C. It holds 4 reactions.
The model file names no subsystems; reactions are grouped by the subsystem or pathway that their identifiers have in BiGG, VMH, KEGG or MetaCyc, so a group may be only a fragment of its pathway.

1. N-carbamyl-L-glutamate amidohydrolase (rxn00188_c0), EC 3.5.1.87
   CO2 + NH3 + L-Glutamate => H2O + 2 H+ + N-Carbamyl-L-glutamate  (cytosol)

2. rxn03329 (rxn03329_c0)
   H+ + N-Carbamyl-L-glutamate => H2O + Hydantoin-propionate  (cytosol)

3. 4,5-Dihydro-4-oxo-5-imidazolepropanoate hydro-lyase (rxn02085_c0), EC 4.2.1.49
   H+ + 4-Imidazolone-5-propanoate => H2O + Urocanate  (cytosol)

4. L-histidine ammonia-lyase (urocanate-forming) (rxn00867_c0), EC 4.3.1.3
   NH3 + Urocanate => L-Histidine  (cytosol)